Nucleotide interconversion in Salmonella enterica subsp enterica serovar Newport str CVM 22425
Subsystem of AGORA2 Salmonella enterica subsp enterica serovar Newport str CVM 22425, a genome-scale metabolic model of Salmonella enterica subsp enterica serovar Newport str CVM 22425, version 2.01. It holds 85 reactions and 71 genes.

1. 2,3-Cyclic UMP 3-nucleotidohydrolase (23PDE2), EC 3.1.4.16
   2,3-cyclic UMP(1-) + H2O => 3-UMP(2-) + H+  (cytosol)
   Genes: SEEN425_RS22755

2. 2,3-Cyclic CMP 3-nucleotidohydrolase (23PDE4), EC 3.1.4.16
   2,3-Cyclic CMP + H2O => 3-cmp + H+  (cytosol)
   Genes: SEEN425_RS22755

3. 2,3-Cyclic AMP 3-nucleotidohydrolase (23PDE7), EC 3.1.4.16
   2,3-Cyclic AMP + H2O => 3-AMP(2-) + H+  (cytosol)
   Genes: SEEN425_RS22755

4. 2,3-Cyclic GMP 3-nucleotidohydrolase (23PDE9), EC 3.1.4.16
   2,3-Cyclic GMP + H2O => 3-GMP + H+  (cytosol)
   Genes: SEEN425_RS22755

5. Adenylate Kinase (ADK1), EC 2.7.4.3
   AMP + ATP <=> 2 ADP  (cytosol)
   Genes: 796730.3.2188_17.peg

6. Adentylate Kinase (GTP) (ADK3), EC 2.7.4.10, 2.7.4.4
   AMP + GTP <=> ADP + GDP  (cytosol)
   Genes: 796730.3.2188_17.peg

7. Adenylate Cyclase (ADNCYC), EC 4.6.1.1
   ATP => 3,5-cyclic AMP(1-) + Diphosphate  (cytosol)
   Genes: (SEEN425_RS16335 or SEEN425_RS20085 or WP_000281718.1) or (SEEN425_RS16335 or WP_000281718.1 or SEEN425_RS20085)

8. 3, 5-Cyclic-Nucleotide Phosphodiesterase (PDE1), EC 3.1.4.17, 3.1.4.53
   3,5-cyclic AMP(1-) + H2O => AMP + H+  (cytosol)
   Genes: SEEN425_RS16230 or WP_000444735.1

9. ADPribose Diphosphatase (ADPRDP), EC 3.6.1.13
   ADPribose + H2O => AMP + 2 H+ + alpha-D-Ribose 5-phosphate  (cytosol)
   Genes: SEEN425_RS16240

10. AMP nucleosidase (AMPN), EC 3.2.2.4
   AMP + H2O => Adenine + alpha-D-Ribose 5-phosphate  (cytosol)
   Genes: SEEN425_RS10105 or WP_000428191.1

11. Purine-Nucleoside Phosphorylase (Adenosine) (PUNP1), EC 2.4.2.1
   Adenosine + phosphate <=> Adenine + alpha-D-Ribose 1-phosphate  (cytosol)
   Genes: SEEN425_RS23530 or (SEEN425_RS12320 or WP_001119751.1) or WP_000224864.1

12. Purine-Nucleoside Phosphorylase (Xanthosine) (PUNP7), EC 2.4.2.-, 2.4.2.1
   phosphate + xanthosine <=> alpha-D-Ribose 1-phosphate + Xanthine  (cytosol)
   Genes: SEEN425_RS23530 or (WP_001119751.1 or SEEN425_RS12320) or WP_000224864.1

13. Ap4A hydrolase (AP4AH), EC 3.6.1.41
   P(1),P(4)-bis(5-adenosyl) tetraphosphate(4-) + H2O => 2 ADP + 2 H+  (cytosol)
   Genes: SEEN425_RS24160

14. 3, 5-Bisphosphate Nucleotidase (BPNT), EC 3.1.3.7, 3.1.3.97
   H2O + adenosine 3,5-bismonophosphate(4-) => AMP + phosphate  (cytosol)
   Genes: SEEN425_RS22765 or WP_001241926.1

15. 3,5-Cyclic-nucleotide 5-nucleotidohydrolase (CNNH)
   3,5-Cyclic nucleotide + H2O <=> Nucleoside 5-phosphate  (cytosol)
   Genes: SEEN425_RS16230

16. ATPcytidine 5-Phosphotransferase (CYTDK1), EC 2.7.1.213, 2.7.1.48
   ATP + Cytidine => ADP + CMP + H+  (cytosol)
   Genes: SEEN425_RS10755 or WP_000132080.1 or (WP_001670246.1 or SEEN425_RS15060)

17. cytidine kinase (GTP) (CYTDK2), EC 2.7.1.213, 2.7.1.48
   Cytidine + GTP => CMP + GDP + H+  (cytosol)
   Genes: SEEN425_RS10755 or WP_000132080.1 or (WP_001670246.1 or SEEN425_RS15060)

18. Cytidylate Kinase (CMP) (CYTK1), EC 2.7.4.14, 2.7.4.25
   ATP + CMP <=> ADP + CDP  (cytosol)
   Genes: SEEN425_RS04160 or WP_000125007.1

19. adenylate kinase (CTP) (ADK5)
   AMP + CTP <=> ADP + CDP  (cytosol)
   Genes: 796730.3.2188_17.peg

20. Nucleoside-Diphosphate Kinase (ATP:CDP) (NDPK3), EC 2.7.4.6
   ATP + CDP <=> ADP + CTP  (cytosol)
   Genes: SEEN425_RS12865 or WP_000963846.1

21. dCTP deaminase (DCTPD2), EC 3.5.4.13
   CTP + H2O + H+ => Ammonium + UTP  (cytosol)
   Genes: SEEN425_RS10750 or WP_001234783.1

22. CTP Synthase (NH3) (CTPS1), EC 6.3.4.2
   ATP + Ammonium + UTP => ADP + CTP + 2 H+ + phosphate  (cytosol)
   Genes: SEEN425_RS14900 or (SEEN425_RS16760 or WP_000207649.1)

23. ribonucleoside-triphosphate reductase (CTP) (RNTR3), EC 1.17.4.2
   CTP + Reduced thioredoxin => dCTP + H2O + Oxidized thioredoxin  (cytosol)
   Genes: SEEN425_RS22910

24. adenylate kinase (dCTP) (ADK8)
   AMP + dCTP <=> ADP + dCDP  (cytosol)
   Genes: 796730.3.2188_17.peg

25. Cytidylate Kinase (dCMP) (CYTK2), EC 2.7.4.13, 2.7.4.14, 2.7.4.25
   ATP + dCMP <=> ADP + dCDP  (cytosol)
   Genes: SEEN425_RS04160 or WP_000125007.1

26. Nucleoside-Diphosphate Kinase (ATP:dCDP) (NDPK7), EC 2.7.4.6
   ATP + dCDP <=> ADP + dCTP  (cytosol)
   Genes: SEEN425_RS12865 or WP_000963846.1

27. dCTP deaminase (DCTPD), EC 3.5.4.13
   dCTP + H2O + H+ => dUTP + Ammonium  (cytosol)
   Genes: WP_001234783.1 or SEEN425_RS10750

28. adenylate kinase (dUTP) (ADK11)
   AMP + dUTP <=> ADP + dUDP  (cytosol)
   Genes: 796730.3.2188_17.peg

29. Nucleoside-Diphosphate Kinase (ATP:dUDP) (NDPK6), EC 2.7.4.6
   ATP + dUDP <=> ADP + dUTP  (cytosol)
   Genes: SEEN425_RS12865 or WP_000963846.1

30. ATP:dUMP Phosphotransferase (URIDK3), EC 3.2.1.18
   ATP + dUMP <=> ADP + dUDP  (cytosol)
   Genes: WP_000046966.1 or SEEN425_RS19080

31. UTPcytidine 5-phosphotransferase (CYTDK4), EC 2.7.1.48
   Cytidine + UTP => CMP + H+ + UDP  (cytosol)
   Genes: SEEN425_RS10755 or WP_000132080.1 or (SEEN425_RS15060 or WP_001670246.1)

32. Nucleoside-Diphosphate Kinase (ATP:UDP) (NDPK2), EC 2.7.4.6
   ATP + UDP <=> ADP + UTP  (cytosol)
   Genes: 796730.3.118_16.peg

33. ribonucleoside-triphosphate reductase (UTP) (RNTR4), EC 1.17.4.2
   Reduced thioredoxin + UTP => dUTP + H2O + Oxidized thioredoxin  (cytosol)
   Genes: SEEN425_RS22910

34. Uridine triphosphate:AMP phosphotransferase (UTPATPT), EC 2.7.4.10
   AMP + UTP <=> ADP + UDP  (cytosol)
   Genes: 796730.3.2188_17.peg

35. Ribonucleoside-Diphosphate Reductase (CDP) (RNDR3), EC 1.17.4.1
   CDP + Reduced thioredoxin => dCDP + H2O + Oxidized thioredoxin  (cytosol)
   Genes: SEEN425_RS11550 or (SEEN425_RS14110 and SEEN425_RS14100 and SEEN425_RS14105) or SEEN425_RS11545

36. Deoxyguanylate Kinase (dGMP:ATP) (DGK1), EC 2.7.4.12, 2.7.4.13, 2.7.4.8
   ATP + dGMP <=> ADP + dGDP  (cytosol)
   Genes: (SEEN425_RS19080 or WP_000046966.1) or WP_000752137.1 or (WP_000046966.1 or SEEN425_RS19080)

37. adenylate kinase (dGTP) (ADK9)
   AMP + dGTP <=> ADP + dGDP  (cytosol)
   Genes: 796730.3.2188_17.peg

38. Nucleoside-Diphosphate Kinase (ATP:dGDP) (NDPK5), EC 2.7.4.6
   ATP + dGDP <=> ADP + dGTP  (cytosol)
   Genes: SEEN425_RS12865 or WP_000963846.1

39. Nucleoside triphosphate tripolyhydrolase (NTPTP1), EC 3.1.5.1
   dGTP + H2O => Deoxyguanosine + triphosphate(5-)  (cytosol)
   Genes: WP_000146450.1

40. adenylate kinase (Inorganic triphosphate) (ADK2), EC 2.7.4.3
   AMP + triphosphate(5-) <=> ADP + Diphosphate  (cytosol)
   Genes: SEEN425_RS01455 or WP_001220237.1 or SEEN425_RS01450

41. Deoxyuridine Kinase (ATP:Deoxyuridine) (DURIK1), EC 2.7.1.145, 2.7.1.21
   ATP + Deoxyuridine => ADP + dUMP + H+  (cytosol)
   Genes: (SEEN425_RS08645 or WP_000068097.1) or WP_001173663.1

42. Thymidylate Synthase (TMDS), EC 2.1.1.45
   dUMP + 5,10-Methylenetetrahydrofolate => 7,8-Dihydrofolate + dTMP  (cytosol)
   Genes: 796730.3.4022_20.peg

43. DTMP Kinase (DTMPK), EC 2.7.4.12, 2.7.4.13, 2.7.4.9
   ATP + dTMP => ADP + dTDP  (cytosol)
   Genes: (SEEN425_RS05680 or WP_000535396.1) or WP_000752137.1

44. adenylate kinase (dTTP) (ADK10)
   AMP + dTTP <=> ADP + dTDP  (cytosol)
   Genes: 796730.3.2188_17.peg

45. Nucleoside-Diphosphate Kinase (ATP:dTDP) (NDPK4), EC 2.7.4.6
   ATP + dTDP <=> ADP + dTTP  (cytosol)
   Genes: SEEN425_RS12865 or WP_000963846.1

46. Deoxyuridine Phosphorylase (DURIPP), EC 2.4.2.1, 2.4.2.2, 2.4.2.3, 2.4.2.4
   Deoxyuridine + phosphate <=> 2-Deoxy-D-ribose 1-phosphate + uracil  (cytosol)
   Genes: SEEN425_RS23530 or WP_000224864.1

47. guanosine-5-triphosphate,3-diphosphate diphosphatase (GTPDPDP), EC 3.6.1.40
   Guanosine 3-diphosphate 5-triphosphate + H2O => H+ + phosphate + Guanosine 3,5-bis(diphosphate)  (cytosol)
   Genes: WP_001089447.1 or SEEN425_RS19950

48. guanosine-3,5-bis(diphosphate) 3-diphosphatase (PPGPPDP), EC 3.1.7.2
   H2O + Guanosine 3,5-bis(diphosphate) => GDP + Diphosphate  (cytosol)
   Genes: SEEN425_RS14945 or SEEN425_RS19090

49. Inosine hydrolase (INSH), EC 3.2.2.8
   H2O + Inosine => Hypoxanthine + D-ribose  (cytosol)
   Genes: SEEN425_RS23950

50. Nucleoside-Diphosphate Kinase (ATP:GDP) (NDPK1), EC 2.7.4.6
   ATP + GDP <=> ADP + GTP  (cytosol)
   Genes: SEEN425_RS12865 or WP_000963846.1

51. Nucleoside-Diphosphate Kinase (ATP:DIDP) (NDPK10), EC 2.7.4.6
   ATP + dIDP <=> ADP + dITP(4-)  (cytosol)
   Genes: WP_000963846.1

52. ATP:nucleoside-phosphate phosphotransferase (NPPH)
   ATP + Nucleoside phosphate <=> ADP + Nucleoside diphosphate  (cytosol)
   Genes: SEEN425_RS19080 or WP_000046966.1

53. 5-Nucleotidase (dAMP) (NTD6), EC 3.1.3.5, 3.1.3.89
   dAMP(2-) + H2O => 2-deoxyadenosine + phosphate  (cytosol)
   Genes: SEEN425_RS23860 or SEEN425_RS21115 or SEEN425_RS01485

54. Deoxyadenosine Deaminase (DADA), EC 3.5.4.4
   2-deoxyadenosine + H2O + H+ => Deoxyinosine + Ammonium  (cytosol)
   Genes: SEEN425_RS07095 or WP_000565571.1

55. 5-Nucleotidase (AMP) (NTD7), EC 3.1.3.5
   AMP + H2O => Adenosine + phosphate  (cytosol)
   Genes: SEEN425_RS23860 or SEEN425_RS21115 or SEEN425_RS01485

56. Adenosine Kinase (ADNK1), EC 2.7.1.20, 2.7.1.74
   Adenosine + ATP => ADP + AMP + H+  (cytosol)
   Genes: SEEN425_RS24450 or WP_001270913.1

57. 5-Nucleotidase (dGMP) (NTD8), EC 3.1.3.5, 3.1.3.89
   dGMP + H2O => Deoxyguanosine + phosphate  (cytosol)
   Genes: SEEN425_RS01485 or SEEN425_RS21115 or SEEN425_RS23860

58. 3, 5-Cyclic-Nucleotide Phosphodiesterase (PDE4), EC 3.1.4.17, 3.1.4.35
   3,5-cyclic GMP(1-) + H2O => GMP + H+  (cytosol)
   Genes: SEEN425_RS16230

59. Guanylate Kinase (GMP:ATP) (GK1), EC 2.7.4.8
   ATP + GMP <=> ADP + GDP  (cytosol)
   Genes: (SEEN425_RS19080 or WP_000046966.1) or (WP_000046966.1 or SEEN425_RS19080)

60. guanylate kinase (GMPdATP) (GK2), EC 2.7.4.8
   dATP + GMP <=> dADP + GDP  (cytosol)
   Genes: WP_000046966.1 or SEEN425_RS19080

61. adenylate kinase (dATP) (ADK7)
   AMP + dATP <=> ADP + dADP  (cytosol)
   Genes: 796730.3.2188_17.peg

62. Nucleoside-Diphosphate Kinase (ATP:dADP) (NDPK8), EC 2.7.4.6
   ATP + dADP <=> ADP + dATP  (cytosol)
   Genes: SEEN425_RS12865 or WP_000963846.1

63. ATP:AMP Phosphotransferase Ec:2.7.4.11 (r0345)
   ATP + dAMP(2-) <=> ADP + dADP  (cytosol)
   Genes: SEEN425_RS01450 or WP_001220237.1 or SEEN425_RS01455

64. GMP Reductase (GMPR), EC 1.7.1.7
   GMP + 2 H+ + NADPH => IMP + NADP+ + Ammonium  (cytosol)
   Genes: 796730.3.1804.peg

65. Adenylosuccinate Synthase (ADSS), EC 6.3.4.4
   L-aspartate + GTP + IMP => N6-(1,2-Dicarboxyethyl)-AMP + GDP + 2 H+ + phosphate  (cytosol)
   Genes: 796730.3.3251.peg

66. IMP Dehydrogenase (IMPD), EC 1.1.1.205
   H2O + IMP + NAD+ => H+ + NADH + Xanthosine 5-phosphate  (cytosol)
   Genes: 796730.3.136_19.peg

67. GMP Synthase (GMPS2), EC 6.3.5.2
   ATP + L-glutamine + H2O + Xanthosine 5-phosphate => AMP + L-glutamate + GMP + 2 H+ + Diphosphate  (cytosol)
   Genes: 796730.3.135_17.peg

68. 5-Nucleotidase (GMP) (NTD9), EC 3.1.3.5
   GMP + H2O => Guanosine + phosphate  (cytosol)
   Genes: SEEN425_RS23860 or SEEN425_RS01485 or SEEN425_RS21115

69. Guanosine ribohydrolase (GNNUC), EC 3.2.2.1
   Guanosine + H2O => Guanine + D-ribose  (cytosol)
   Genes: SEEN425_RS23950

70. guanosine kinase (GSNK), EC 2.7.1.73
   ATP + Guanosine => ADP + GMP + H+  (cytosol)
   Genes: SEEN425_RS01470

71. Guanosine Aminohydrolase (r1384), EC 3.5.4.15
   Guanosine + H2O + H+ <=> Ammonium + xanthosine  (cytosol)
   Genes: SEEN425_RS10510

72. Xanthosine hydrolase (XTSNH), EC 3.2.2.8
   H2O + xanthosine => D-ribose + Xanthine  (cytosol)
   Genes: SEEN425_RS23950

73. 5-Nucleotidase (XMP) (NTD10), EC 3.1.3.5
   H2O + Xanthosine 5-phosphate => phosphate + xanthosine  (cytosol)
   Genes: SEEN425_RS23860 or SEEN425_RS21115 or SEEN425_RS01485

74. Ribonucleoside-Diphosphate Reductase (ADP) (RNDR1), EC 1.17.4.1
   ADP + Reduced thioredoxin => dADP + H2O + Oxidized thioredoxin  (cytosol)
   Genes: SEEN425_RS11550 or (SEEN425_RS14110 and SEEN425_RS14100 and SEEN425_RS14105) or SEEN425_RS11545

75. Ribonucleoside-Diphosphate Reductase (GDP) (RNDR2), EC 1.17.4.1
   GDP + Reduced thioredoxin => dGDP + H2O + Oxidized thioredoxin  (cytosol)
   Genes: SEEN425_RS11550 or (SEEN425_RS14110 and SEEN425_RS14100 and SEEN425_RS14105) or SEEN425_RS11545

76. Ribonucleoside-Diphosphate Reductase (UDP) (RNDR4), EC 1.17.4.1
   Reduced thioredoxin + UDP => dUDP + H2O + Oxidized thioredoxin  (cytosol)
   Genes: SEEN425_RS11550 or (SEEN425_RS14105 and SEEN425_RS14110 and SEEN425_RS14100) or SEEN425_RS11545

77. ribonucleoside-triphosphate reductase (ATP) (RNTR1), EC 1.17.4.2
   ATP + Reduced thioredoxin => dATP + H2O + Oxidized thioredoxin  (cytosol)
   Genes: SEEN425_RS22910

78. ribonucleoside-triphosphate reductase (GTP) (RNTR2), EC 1.17.4.2
   GTP + Reduced thioredoxin => dGTP + H2O + Oxidized thioredoxin  (cytosol)
   Genes: SEEN425_RS22910

79. Sulfate Adenylyltransferase (SADT), EC 2.7.7.4
   ATP + H+ + sulfate => 5-adenylyl sulfate(2-) + Diphosphate  (cytosol)
   Genes: 796730.3.4516_10.peg or 796730.3.4517_9.peg

80. Adenylyl-Sulfate Kinase (ADSK), EC 2.7.1.25
   5-adenylyl sulfate(2-) + ATP => ADP + H+ + Phosphoadenosine phosphosulfate  (cytosol)
   Genes: 796730.3.4518.peg

81. 3, 5-Bisphosphate Nucleotidase (Paps) (BPNT2), EC 3.1.3.7
   H2O + Phosphoadenosine phosphosulfate => 5-adenylyl sulfate(2-) + phosphate  (cytosol)
   Genes: WP_001241926.1

82. Thymidine Kinase (ATP:Thymidine) (TMDK1), EC 2.7.1.145, 2.7.1.21
   ATP + Thymidine => ADP + dTMP + H+  (cytosol)
   Genes: (WP_000068097.1 or SEEN425_RS08645) or WP_001173663.1

83. UMP Kinase (UMPK), EC 2.7.4.14, 2.7.4.22, 2.7.4.4
   ATP + UMP <=> ADP + UDP  (cytosol)
   Genes: (SEEN425_RS01450 or WP_001220237.1 or SEEN425_RS01455) or (SEEN425_RS19080 or WP_000046966.1)

84. ITPcytidine 5-phosphotransferase (CYTDK3), EC 2.7.4.14
   Cytidine + ITP(3-) => CMP + H+ + IDP(3-)  (cytosol)
   Genes: (WP_000125007.1 or SEEN425_RS04160) or (WP_001670246.1 or SEEN425_RS15060)

85. Nucleoside-Diphosphate Kinase (ATP:IDP) (NDPK9), EC 2.7.4.6
   ATP + IDP(3-) <=> ADP + ITP(3-)  (cytosol)
   Genes: SEEN425_RS12865 or WP_000963846.1